One subsystem of AGORA 1.03 Cellulosimicrobium cellulans J36, a genome-scale metabolic model of Cellulosimicrobium cellulans J36: 5 reactions and 4 genes.

- 3-hydroxypropanoyl-CoA(4-) + H2O → 3-hydroxypropionate + CoA + H+ in the cytosol. 3-Hydroxyisobutyryl-Coenzyme A Hydrolase (EC 3.1.2.4), encoded by g.216424.CDS.226.
- 4-Aminobutanal + H2O + NAD+ → 4-Aminobutanoate + 2 H+ + NADH in the cytosol. Aminobutyraldehyde Dehydrogenase (EC 1.2.1.-, 1.2.1.19, 1.2.1.3), encoded by g.216424.CDS.1946.
- 4-Aminobutanal + H2O + NADP+ ⇌ 4-Aminobutanoate + 2 H+ + NADPH in the cytosol. 4-Aminobutyraldehyde:nad[c]+ oxidoreductase, encoded by g.216424.CDS.1946.
- L-aspartate(1-) + H+ → beta-alanine + CO2 in the cytosol. Aspartate 1-Decarboxylase (EC 4.1.1.11, 4.1.1.15), encoded by g.216424.CDS.2650 or g.216424.CDS.2699.
- beta-Aminopropion aldehyde + H2O + NAD+ → beta-alanine + 2 H+ + NADH in the cytosol. Beta-Aminopropion Aldehyde:NAD+ Oxidoreductase, encoded by g.216424.CDS.1946.

Subsystem: beta-Alanine metabolism